One subsystem of 645462.3 (emmamglass/PATHGENN), a genome-scale metabolic model of Clostridioides difficile CD196: 10 reactions and 16 genes.
The model file names no subsystems; reactions are grouped by the subsystem or pathway that their identifiers have in BiGG, VMH, KEGG or MetaCyc, so a group may be only a fragment of its pathway.
Gene identifiers with a prefix, such as ebm:SG0102_09960, appear to be sequence matches in KEGG and can belong to other species.

1. 5-amino-6-(5-phosphoribitylamino)uracil phosphatase, EC 3.1.3.-, 3.1.3.104
   5-Amino-6--5-phosphoribitylaminouracil + H2O → 4--1-D-Ribitylamino-5-aminouracil + Phosphate  (cytosol)
   Genes: ebm:SG0102_09960 or fpd:CTM68_09610 or erm:EYR00_04730 or vhl:BME96_15615 or bso:BSNT_06749 or pof:GS400_19460 or vig:BKP57_17365

2. 5-amino-6-(D-ribitylamino)uracil butanedionetransferase, EC 2.5.1.78
   3-4-dihydroxy-2-butanone4-phosphate + 4--1-D-Ribitylamino-5-aminouracil → 2 H2O + Phosphate + H+ + 6-7-Dimethyl-8--1-D-ribityllumazine  (cytosol)
   Genes: cdc:CD196_1620

3. 6,7-Dimethyl-8-(1-D-ribityl)lumazine:6,7-dimethyl-8-(1-D-ribityl), EC 2.5.1.9
   2 6-7-Dimethyl-8--1-D-ribityllumazine + H+ → Riboflavin + 4--1-D-Ribitylamino-5-aminouracil  (cytosol)
   Genes: cdf:CD630_16990

4. ATP:riboflavin 5'-phosphotransferase, EC 2.7.1.26
   Riboflavin + ATP ⇌ ADP + FMN  (cytosol)
   Genes: fsa:C5Q98_01020 or cdc:CD196_1177 or sbr:SY1_23010

5. ATP:FMN adenylyltransferase, EC 2.7.7.2
   ATP + FMN → FAD + PPi  (cytosol)
   Genes: fsa:C5Q98_01020 or cdc:CD196_1177 or sbr:SY1_23010

6. Fmn Hydrolase, EC 3.1.3.-, 3.1.3.102, 3.1.3.2
   H2O + FMN → Phosphate + H+ + Riboflavin  (cytosol)
   Genes: ebm:SG0102_09960 or erm:EYR00_04730

7. 3,4-Dihydroxy-2-butanone 4-phosphate synthase, EC 4.1.99.12
   D-Ribulose5-phosphate → Formate + H+ + 3-4-dihydroxy-2-butanone4-phosphate  (cytosol)
   Genes: cdc:CD196_1621 or cdf:CD630_16980

8. GTP 7,8-8,9-dihydrolase (diphosphate-forming), EC 3.5.4.25
   3 H2O + GTP → 2,5-Diamino-6-(5'-phosphoribosylamino)-4-pyrimidineone + PPi + Formate + 3 H+  (cytosol)
   Genes: cdc:CD196_1621 or cdf:CD630_16980 or arn:CGK93_10245

9. 2,5-Diamino-6-hydroxy-4-(5-phosphoribosylamino)-pyrimidine 2-aminohydrolase, EC 3.5.4.26
   H2O + H+ + 2,5-Diamino-6-(5'-phosphoribosylamino)-4-pyrimidineone → 5-Amino-6--5-phosphoribosylaminouracil + NH3  (cytosol)
   Genes: cdc:CD196_1623

10. 5-Amino-6-(5-Phosphoribitylamino)Uracil:Nadp+ 1'-Oxidoreductase, EC 1.1.1.193
   NADP + 5-Amino-6--5-phosphoribitylaminouracil ⇌ NADPH + H+ + 5-Amino-6--5-phosphoribosylaminouracil  (cytosol)
   Genes: cdc:CD196_1623

Subsystem: Riboflavin metabolism